# Cardiolipin Biosynthesis CL(20:4(5Z,8Z,11Z,14Z)/22:5(4Z,7Z,10Z,13Z,16Z)/22:5(7Z,10Z,13Z,16Z,19Z)/16:1(9Z)) (SMP0079950, PW080966)

Organism: Bos taurus
Category: Metabolic

## Description
Cardiolipin (CL) is an important component of the inner mitochondrial membrane where it constitutes about 20% of the total lipid composition. It is essential for the optimal function of numerous enzymes that are involved in mitochondrial energy metabolism. (Wikipedia) Cardiolipin biosynthesis occurs mainly in the mitochondria, but there also exists an alternative synthesis route for CDP-diacylglycerol that takes place in the endoplasmic reticulum. This second route may supplement this pathway. All membrane-localized enzymes are coloured dark green in the image. First, dihydroxyacetone phosphate (or glycerone phosphate) from glycolysis is used by the cytosolic enzyme glycerol-3-phosphate dehydrogenase [NAD(+)] to synthesize sn-glycerol 3-phosphate. Second, the mitochondrial outer membrane enzyme glycerol-3-phosphate acyltransferase esterifies an acyl-group to the sn-1 position of sn-glycerol 3-phosphate to form 1-acyl-sn-glycerol 3-phosphate (lysophosphatidic acid or LPA). Third, the enzyme 1-acyl-sn-glycerol-3-phosphate acyltransferase converts LPA into phosphatidic acid (PA or 1,2-diacyl-sn-glycerol 3-phosphate) by esterifying an acyl-group to the sn-2 position of the glycerol backbone. PA is then transferred to the inner mitochondrial membrane to continue cardiolipin synthesis. Fourth, magnesium-dependent phosphatidate cytidylyltransferase catalyzes the conversion of PA into CDP-diacylglycerol. Fifth, CDP-diacylglycerol--glycerol-3-phosphate 3-phosphatidyltransferase synthesizes phosphatidylglycerophosphate (PGP). Sixth, phosphatidylglycerophosphatase and protein-tyrosine phosphatase dephosphorylates PGP to form phosphatidylglycerol (PG). Last, cardiolipin synthase catalyzes the synthesis of cardiolipin by transferring a phosphatidyl group from a second CDP-diacylglycerol to PG. It requires a divalent metal cation cofactor.

## Steps
1. NADH + Dihydroxyacetone phosphate + Hydrogen Ion => NAD + Glycerol 3-phosphate; catalyst: Glycerol-3-phosphate dehydrogenase [NAD(+)], cytoplasmic (GPD1)
2. Arachidonyl-CoA + Glycerol 3-phosphate => Coenzyme A + LPA(20:4(5Z,8Z,11Z,14Z)/0:0); catalyst: Dihydroxyacetone phosphate acyltransferase (GNPAT)
3. Osbondoyl-CoA + LPA(20:4(5Z,8Z,11Z,14Z)/0:0) => Coenzyme A + PA(20:4(5Z,8Z,11Z,14Z)/22:5(4Z,7Z,10Z,13Z,16Z)); catalyst: 1-acyl-sn-glycerol-3-phosphate acyltransferase delta (AGPAT4)
4. Transport: PA(20:4(5Z,8Z,11Z,14Z)/22:5(4Z,7Z,10Z,13Z,16Z)) [Mitochondrial Outer Membrane] => PA(20:4(5Z,8Z,11Z,14Z)/22:5(4Z,7Z,10Z,13Z,16Z)) [Mitochondrial Inner Membrane]
5. Cytidine triphosphate + PA(20:4(5Z,8Z,11Z,14Z)/22:5(4Z,7Z,10Z,13Z,16Z)) => Pyrophosphate + CDP-DG(20:4(5Z,8Z,11Z,14Z)/22:5(4Z,7Z,10Z,13Z,16Z)); catalyst: Phosphatidate cytidylyltransferase 2 (CDS2); EC 2.7.7.41
6. Glycerol 3-phosphate + CDP-DG(20:4(5Z,8Z,11Z,14Z)/22:5(4Z,7Z,10Z,13Z,16Z)) => Cytidine monophosphate + PGP(20:4(5Z,8Z,11Z,14Z)/22:5(4Z,7Z,10Z,13Z,16Z)); catalyst: CDP-diacylglycerol--glycerol-3-phosphate 3-phosphatidyltransferase, mitochondrial (PGS1); EC 2.7.8.5
7. Water + PGP(20:4(5Z,8Z,11Z,14Z)/22:5(4Z,7Z,10Z,13Z,16Z)) => PG(20:4(5Z,8Z,11Z,14Z)/22:5(4Z,7Z,10Z,13Z,16Z)) + Phosphate; catalyst: Protein tyrosine phosphatase, mitochondrial 1 (PTPMT1)
8. PG(20:4(5Z,8Z,11Z,14Z)/22:5(4Z,7Z,10Z,13Z,16Z)) + CDP-DG(22:5(7Z,10Z,13Z,16Z,19Z)/16:1(9Z)) => Cytidine monophosphate + CL(20:4(5Z,8Z,11Z,14Z)/22:5(4Z,7Z,10Z,13Z,16Z)/22:5(7Z,10Z,13Z,16Z,19Z)/16:1(9Z)); catalyst: CRLS1 protein (CRLS1)

## Linked pathways
Glycolysis via Dihydroxyacetone phosphate

## Proteins
Glycerol-3-phosphate dehydrogenase [NAD(+)], cytoplasmic (GPD1, Q5EA88); Phosphatidate cytidylyltransferase 2 (CDS2, A0JNC1); Dihydroxyacetone phosphate acyltransferase (GNPAT, A4IF87); CDP-diacylglycerol--glycerol-3-phosphate 3-phosphatidyltransferase, mitochondrial (PGS1, Q2KJ28); CRLS1 protein (CRLS1, A5PJS7); Protein tyrosine phosphatase, mitochondrial 1 (PTPMT1, Q2NKZ7); 1-acyl-sn-glycerol-3-phosphate acyltransferase delta (AGPAT4, Q5E9R2)

## Metabolites
Arachidonyl-CoA; CDP-DG(20:4(5Z,8Z,11Z,14Z)/22:5(4Z,7Z,10Z,13Z,16Z)); CDP-DG(22:5(7Z,10Z,13Z,16Z,19Z)/16:1(9Z)); CL(20:4(5Z,8Z,11Z,14Z)/22:5(4Z,7Z,10Z,13Z,16Z)/22:5(7Z,10Z,13Z,16Z,19Z)/16:1(9Z)); Coenzyme A; Cytidine monophosphate; Cytidine triphosphate; Dihydroxyacetone phosphate; Glycerol 3-phosphate; Hydrogen Ion; LPA(20:4(5Z,8Z,11Z,14Z)/0:0); NAD; NADH; Osbondoyl-CoA; PA(20:4(5Z,8Z,11Z,14Z)/22:5(4Z,7Z,10Z,13Z,16Z)); PG(20:4(5Z,8Z,11Z,14Z)/22:5(4Z,7Z,10Z,13Z,16Z)); PGP(20:4(5Z,8Z,11Z,14Z)/22:5(4Z,7Z,10Z,13Z,16Z)); Phosphate; Pyrophosphate; Water